Glutathione metabolism in Lentilactobacillus parabuchneri
Subsystem of Lactobacillus parabuchneri strain DSM 15352 (Tjmoutinho/Lactobacillus), a genome-scale metabolic model of Lentilactobacillus parabuchneri. It holds 5 reactions and 7 genes.
The model file names no subsystems; reactions are grouped by the subsystem or pathway that their identifiers have in BiGG, VMH, KEGG or MetaCyc, so a group may be only a fragment of its pathway.

1. L-cysteinylglycine dipeptidase, EC 3.4.11.1, 3.4.11.2, 3.4.11.23
   H2O + Cys-Gly <-> Glycine + L-Cysteine  (cytosol)
   Genes: 152331_._3_._peg_._1436

2. gamma-L-Glutamyl-L-cysteine:glycine ligase (ADP-forming), EC 6.3.2.3
   ATP + Glycine + gamma-Glutamylcysteine -> ADP + Phosphate + GSH + H+  (cytosol)
   Genes: 152331_._3_._peg_._752

3. Glutathione:hydrogen-peroxide oxidoreductase, EC 1.11.1.9
   H2O2 + 2 GSH -> 2 H2O + Oxidized glutathione  (cytosol)
   Genes: 152331_._3_._peg_._1513 or 152331_._3_._peg_._1513

4. Thiosulfate:thiol sulfurtransferase, EC 2.8.1.3
   2 GSH + H2S2O3 <-> H+ + Sulfite + Oxidized glutathione + H2S  (cytosol)
   Genes: 152331_._3_._peg_._1107

5. L-Glutamate:L-cysteine gamma-ligase (ADP-forming), EC 6.3.2.2
   ATP + L-Glutamate + L-Cysteine -> ADP + Phosphate + H+ + gamma-Glutamylcysteine  (cytosol)
   Genes: (152331_._3_._peg_._1608 or 152331_._3_._peg_._1635 or 152331_._3_._peg_._1978) or 152331_._3_._peg_._752